Amino acids and related molecules in an organism or community that the file does not name
Subsystem of GCF_003149285.1 (pascalaldo/bigg_models_data), a genome-scale metabolic model of an organism or community that the file does not name. It holds 9 reactions and 8 genes.
The model file names no subsystems; reactions are grouped by the subsystem or pathway that their identifiers have in BiGG, VMH, KEGG or MetaCyc, so a group may be only a fragment of its pathway.

1. Tetrahydrodipicolinate acetyltransferase (APATi), EC 2.3.1.-, 2.3.1.89
   Acetyl-CoA + H2O + 2,3,4,5-Tetrahydrodipicolinate <-> N Acetyl L 2 amino 6 oxopimelate + CoA  (cytosol)
   Genes: CLOINNGCF_003149285_09640

2. Acetyl L L diaminopimelate aminotransferase (APTA1i)
   N Acetyl L 2 amino 6 oxopimelate + L-Glutamate -> N6 Acetyl LL 2 6 diaminopimelate + 2-Oxoglutarate  (cytosol)

3. N6 acetyl LL 2 6 diaminoheptanedioate amidohydrolase (ADPDA)
   N6 Acetyl LL 2 6 diaminopimelate + H2O <-> LL-2,6-Diaminoheptanedioate + Acetate  (cytosol)
   Genes: CLOINNGCF_003149285_09670

4. Histidinol phosphate transaminase (HSTPTr), EC 2.6.1.9
   L-Glutamate + 3-(Imidazol-4-yl)-2-oxopropyl phosphate <-> 2-Oxoglutarate + L-Histidinol phosphate  (cytosol)
   Genes: CLOINNGCF_003149285_08105

5. D alanyl aminopeptidase (DAAOP), EC 3.4.13.22
   D-Alanyl-D-alanine + H2O -> 2 D-Alanine  (extracellular space)
   Genes: CLOINNGCF_003149285_09365

6. Imidazole glycerol 3 phosphate synthase (IG3PS_1), EC 2.4.2.-, 4.1.3.-
   L-Glutamine + 5-[(5-phospho-1-deoxyribulos-1-ylamino)methylideneamino]-1-(5-phosphoribosyl)imidazole-4-carboxamide -> 5-Amino-1-(5-Phospho-D-ribosyl)imidazole-4-carboxamide + D-erythro-1-(Imidazol-4-yl)glycerol 3-phosphate + L-Glutamate + H+  (cytosol)
   Genes: CLOINNGCF_003149285_08095

7. Imidazoleglycerol phosphate dehydratase (IGPDH_1), EC 4.2.1.19
   D-erythro-1-(Imidazol-4-yl)glycerol 3-phosphate -> H2O + 3-(Imidazol-4-yl)-2-oxopropyl phosphate  (cytosol)
   Genes: CLOINNGCF_003149285_08110

8. L methionine S oxide reductase  trdrd (METSR_S1), EC 1.8.4.13, 1.8.4.14
   L Methionine S oxide + Reduced thioredoxin -> H2O + L-Methionine + Oxidized thioredoxin  (cytosol)
   Genes: CLOINNGCF_003149285_11735

9. Ornithine carbamoyltransferase (OCBT_1), EC 2.1.3.3
   Carbamoyl phosphate + L Ornithine <-> L-Citrulline + H+ + Phosphate  (cytosol)
   Genes: CLOINNGCF_003149285_19345